One subsystem of 83332.12 (emmamglass/ProbioticsAndWomensHealth), a genome-scale metabolic model of Mycobacterium tuberculosis H37Rv: 7 reactions and 30 genes.
The model file names no subsystems; reactions are grouped by the subsystem or pathway that their identifiers have in BiGG, VMH, KEGG or MetaCyc, so a group may be only a fragment of its pathway.
Gene identifiers with a prefix, such as mtb:TBMG_00930, appear to be sequence matches in KEGG and can belong to other species.

reaction | equation | compartment | EC | gene rule | PMID
3-hydroxy-5-methylhex-4-enoyl-CoA hydro-lyase | (2E)-5-Methylhexa-2,4-dienoyl-CoA + H2O <=> 3-Hydroxy-5-methylhex-4-enoyl-CoA | cytosol | 4.2.1.-, 4.2.1.17 | mtb:TBMG_00930 or mtu:Rv1935c or mtu:Rv0905 or mtu:Rv1142c or mtg:MRGA327_20825 or mtu:Rv0673 or mte:CCDC5079_3257 or mtu:Rv0222 or mtu:Rv0675 or mtu:Rv0632c or mtu:Rv2486 or mtu:Rv1141c or mtu:Rv1070c or mtu:Rv1071c or mtu:Rv0456c or mtu:Rv2831 or stri:C7M71_000520 or mtu:Rv0971c or mtu:Rv0860 or mtu:Rv2679 or mtu:Rv3550 or mtu:Rv3774 or mra:MRA_3414 or mte:CCDC5079_1368 | -
3-hydroxy-5-methylhex-4-enoyl-CoA:NAD+ oxidoreductase | NAD + 3-Hydroxy-5-methylhex-4-enoyl-CoA <=> 5-Methyl-3-oxo-4-hexenoyl-CoA + NADH + H+ | cytosol | 1.1.1.35 | mtu:Rv0860 | -
3-methylcrotonyl-CoA:acetyl-CoA C-acyltransferase | 5-Methyl-3-oxo-4-hexenoyl-CoA + CoA <=> Acetyl-CoA + Dimethylacryloyl-CoA | cytosol | 2.3.1.-, 2.3.1.16 | mtu:Rv2790c or blut:EW640_07480 | -
7-methyl-3-oxo-6-octenoyl-CoA:acetyl-CoA C-acyltransferase | 7-Methyl-3-oxo-6-octenoyl-CoA + CoA <=> 5-Methylhex-4-enoyl-CoA + Acetyl-CoA | cytosol | 2.3.1.-, 2.3.1.16 | mtu:Rv2790c or blut:EW640_07480 | -
rxn07876 | (R)-(+)-Citronellal + H2O + NAD <=> Citronellate + NADH + 2 H+ | cytosol | 1.2.1.- | mtv:RVBD_3224 | -
citronellyl-CoA ligase | Citronellate + ATP + CoA => Citronellyl-CoA + PPi + AMP + H+ | cytosol | 6.2.1.- | pfe:PSF113_4267 or palc:A0T30_19125 or saln:SALB1_1781 | -
rxn07885 | (S)-(-)-Citronellal + H2O + NAD <=> NADH + 2 H+ + Citronellate | cytosol | 1.2.1.- | mtv:RVBD_3224 | -

Genes: mtb:TBMG_00930, mtu:Rv1935c, mtu:Rv0905, mtu:Rv1142c, mtg:MRGA327_20825, mtu:Rv0673, mte:CCDC5079_3257, mtu:Rv0222, mtu:Rv0675, mtu:Rv0632c, mtu:Rv2486, mtu:Rv1141c, mtu:Rv1070c, mtu:Rv1071c, mtu:Rv0456c, mtu:Rv2831, stri:C7M71_000520, mtu:Rv0971c, mtu:Rv0860, mtu:Rv2679, mtu:Rv3550, mtu:Rv3774, mra:MRA_3414, mte:CCDC5079_1368, pfe:PSF113_4267, palc:A0T30_19125, saln:SALB1_1781, mtu:Rv2790c, blut:EW640_07480, mtv:RVBD_3224

Subsystem: Geraniol degradation